A KEGG organism pathway
Organism: Streptococcus mutans UA159-FR (Prokaryotes > Bacteria > Bacilli > Streptococcus)
Genes are placed on KEGG's reference pathway by orthology. The organism may not use every step.

Reaction sequence 1:
1) Pyruvate => (S)-2-Acetolactate. (S)-2-Acetolactate + CO2 <=> 2 Pyruvate (R00226, EC 2.2.1.6). Catalysed by acetolactate synthase I/II/III large subunit: ilvB (SMUFR_0192), SMUFR_1260; acetolactate synthase I/III small subunit: ilvH (SMUFR_0193).
2) (S)-2-Acetolactate <=> 3-Hydroxy-3-methyl-2-oxobutanoic acid (R05071, EC 1.1.1.86). Catalysed by ketol-acid reductoisomerase: ilvC (SMUFR_0194).
3) 3-Hydroxy-3-methyl-2-oxobutanoic acid => (R)-2,3-Dihydroxy-3-methylbutanoate. (R)-2,3-Dihydroxy-3-methylbutanoate + NADP+ <=> 3-Hydroxy-3-methyl-2-oxobutanoic acid + NADPH + H+ (R04440, EC 1.1.1.86). Catalysed by ketol-acid reductoisomerase: ilvC.
  Alternative to steps 2-3: (S)-2-Acetolactate => (R)-2,3-Dihydroxy-3-methylbutanoate. (R)-2,3-Dihydroxy-3-methylbutanoate + NADP+ <=> (S)-2-Acetolactate + NADPH + H+ (R04439, EC 1.1.1.86). Catalysed by ketol-acid reductoisomerase: ilvC.
4) (R)-2,3-Dihydroxy-3-methylbutanoate => 3-Methyl-2-oxobutanoic acid. (R)-2,3-Dihydroxy-3-methylbutanoate <=> 3-Methyl-2-oxobutanoic acid + H2O (R04441, EC 4.2.1.9). Catalysed by dihydroxy-acid dehydratase: ilvD (SMUFR_1846).
5) 3-Methyl-2-oxobutanoic acid <=> L-Valine. L-Valine + 2-Oxoglutarate <=> 3-Methyl-2-oxobutanoic acid + L-Glutamate (R01214, EC 2.6.1.42). Catalysed by branched-chain amino acid aminotransferase: SMUFR_1052.
6) New starting compound: 2-Oxobutanoate => (S)-2-Aceto-2-hydroxybutanoate. Pyruvate + 2-Oxobutanoate <=> (S)-2-Aceto-2-hydroxybutanoate + CO2 (R08648, EC 2.2.1.6). Catalysed by acetolactate synthase I/II/III large subunit: ilvB, SMUFR_1260; acetolactate synthase I/III small subunit: ilvH.
7) (S)-2-Aceto-2-hydroxybutanoate <=> (R)-3-Hydroxy-3-methyl-2-oxopentanoate (R05069, EC 1.1.1.86). Catalysed by ketol-acid reductoisomerase: ilvC.
8) (R)-3-Hydroxy-3-methyl-2-oxopentanoate => (R)-2,3-Dihydroxy-3-methylpentanoate. (R)-2,3-Dihydroxy-3-methylpentanoate + NADP+ <=> (R)-3-Hydroxy-3-methyl-2-oxopentanoate + NADPH + H+ (R05068, EC 1.1.1.86). Catalysed by ketol-acid reductoisomerase: ilvC.
9) (R)-2,3-Dihydroxy-3-methylpentanoate => (S)-3-Methyl-2-oxopentanoic acid. (R)-2,3-Dihydroxy-3-methylpentanoate <=> (S)-3-Methyl-2-oxopentanoic acid + H2O (R05070, EC 4.2.1.9). Catalysed by dihydroxy-acid dehydratase: ilvD.
10) (S)-3-Methyl-2-oxopentanoic acid <=> L-Isoleucine. L-Isoleucine + 2-Oxoglutarate <=> (S)-3-Methyl-2-oxopentanoic acid + L-Glutamate (R02199, EC 2.6.1.42). Catalysed by branched-chain amino acid aminotransferase: SMUFR_1052.

Reaction sequence 2:
1) Oxaloacetate + Acetyl-CoA => Citrate. Citrate + CoA <=> Acetyl-CoA + H2O + Oxaloacetate (R00351, EC 2.3.3.5). Catalysed by 2-methylcitrate synthase: gltA (SMUFR_0585).
2) Citrate => Isocitrate. Citrate <=> cis-Aconitate + H2O (R01325, EC 4.2.1.3). Catalysed by aconitate hydratase A / 2-methylisocitrate dehydratase: acnA (SMUFR_0584). Then: Isocitrate <=> cis-Aconitate + H2O (R01900, EC 4.2.1.3). Catalysed by aconitate hydratase A / 2-methylisocitrate dehydratase: acnA. Alternatively: Citrate <=> Isocitrate (R01324, EC 4.2.1.3). Catalysed by aconitate hydratase A / 2-methylisocitrate dehydratase: acnA.
3) Isocitrate => 2-Oxoglutarate. Isocitrate + NADP+ <=> Oxalosuccinate + NADPH + H+ (R01899, EC 1.1.1.42). Catalysed by isocitrate dehydrogenase: idh1 (SMUFR_0586). Then: Oxalosuccinate <=> 2-Oxoglutarate + CO2 (R00268, EC 1.1.1.42). Catalysed by isocitrate dehydrogenase: idh1. Alternatively: Isocitrate + NADP+ <=> 2-Oxoglutarate + CO2 + NADPH + H+ (R00267, EC 1.1.1.42). Catalysed by isocitrate dehydrogenase: idh1.

Reaction sequence 3:
1) L-Glutamate => N-Acetyl-L-glutamate. Acetyl-CoA + L-Glutamate <=> CoA + N-Acetyl-L-glutamate (R00259, EC 2.3.1.1). Catalysed by glutamate N-acetyltransferase / amino-acid N-acetyltransferase: argJ (SMUFR_0578).
2) N-Acetyl-L-glutamate => N-Acetyl-L-glutamate 5-phosphate. ATP + N-Acetyl-L-glutamate <=> ADP + N-Acetyl-L-glutamate 5-phosphate (R02649, EC 2.7.2.8). Catalysed by acetylglutamate kinase: argB (SMUFR_0579).
3) N-Acetyl-L-glutamate 5-phosphate => N-Acetyl-L-glutamate 5-semialdehyde. N-Acetyl-L-glutamate 5-semialdehyde + Orthophosphate + NADP+ <=> N-Acetyl-L-glutamate 5-phosphate + NADPH + H+ (R03443, EC 1.2.1.38). Catalysed by N-acetyl-gamma-glutamyl-phosphate reductase: argC (SMUFR_0577).
4) N-Acetyl-L-glutamate 5-semialdehyde => N-Acetylornithine. N-Acetylornithine + 2-Oxoglutarate <=> N-Acetyl-L-glutamate 5-semialdehyde + L-Glutamate (R02283, EC 2.6.1.11). Catalysed by acetylornithine/N-succinyldiaminopimelate aminotransferase: argD (SMUFR_0580).
5) N-Acetylornithine => L-Ornithine. N-Acetylornithine + L-Glutamate <=> L-Ornithine + N-Acetyl-L-glutamate (R02282, EC 2.3.1.35). Catalysed by glutamate N-acetyltransferase / amino-acid N-acetyltransferase: argJ.

Reaction sequence 4:
1) 3-Methyl-2-oxobutanoic acid + Acetyl-CoA => alpha-Isopropylmalate. alpha-Isopropylmalate + CoA <=> Acetyl-CoA + 3-Methyl-2-oxobutanoic acid + H2O (R01213, EC 2.3.3.13). Catalysed by 2-isopropylmalate synthase: SMUFR_1201.
2) alpha-Isopropylmalate => (2R,3S)-3-Isopropylmalate. alpha-Isopropylmalate <=> 2-Isopropylmaleate + H2O (R03968, EC 4.2.1.33). Catalysed by 3-isopropylmalate/(R)-2-methylmalate dehydratase large subunit: SMUFR_1199; 3-isopropylmalate/(R)-2-methylmalate dehydratase small subunit: SMUFR_1198. Then: (2R,3S)-3-Isopropylmalate <=> 2-Isopropylmaleate + H2O (R04001, EC 4.2.1.33). Catalysed by 3-isopropylmalate/(R)-2-methylmalate dehydratase large subunit: SMUFR_1199; 3-isopropylmalate/(R)-2-methylmalate dehydratase small subunit: SMUFR_1198.
3) (2R,3S)-3-Isopropylmalate => 4-Methyl-2-oxopentanoate. (2R,3S)-3-Isopropylmalate + NAD+ <=> (2S)-2-Isopropyl-3-oxosuccinate + NADH + H+ (R04426, EC 1.1.1.85). Catalysed by 3-isopropylmalate dehydrogenase: SMUFR_1200. Then: 4-Methyl-2-oxopentanoate + CO2 <=> (2S)-2-Isopropyl-3-oxosuccinate (R01652). Non-enzymatic.

Reaction sequence 5 (genes listed for only part of it):
1) Pyruvate => (R)-2-Methylmalate. Reaction R07399. No gene is listed for this step.
2) (R)-2-Methylmalate => 2-Methylmaleate. (R)-2-Methylmalate <=> 2-Methylmaleate + H2O (R03896, EC 4.2.1.35). Catalysed by 3-isopropylmalate/(R)-2-methylmalate dehydratase large subunit: SMUFR_1199; 3-isopropylmalate/(R)-2-methylmalate dehydratase small subunit: SMUFR_1198.
3) 2-Methylmaleate => D-erythro-3-Methylmalate. 2-Methylmaleate + H2O <=> D-erythro-3-Methylmalate (R03898, EC 4.2.1.35). Catalysed by 3-isopropylmalate/(R)-2-methylmalate dehydratase large subunit: SMUFR_1199; 3-isopropylmalate/(R)-2-methylmalate dehydratase small subunit: SMUFR_1198.
4) D-erythro-3-Methylmalate => 2-Oxobutanoate. 2-Oxobutanoate + CO2 + NADH + H+ <=> D-erythro-3-Methylmalate + NAD+ (R00994, EC 1.1.1.85). Catalysed by 3-isopropylmalate dehydrogenase: SMUFR_1200.

Further reactions:
  L-Aspartate => 4-Phospho-L-aspartate. ATP + L-Aspartate <=> ADP + 4-Phospho-L-aspartate (R00480, EC 2.7.2.4). Catalysed by aspartate kinase: lysC (SMUFR_1524).
  4-Phospho-L-aspartate => L-Aspartate 4-semialdehyde. L-Aspartate 4-semialdehyde + Orthophosphate + NADP+ <=> 4-Phospho-L-aspartate + NADPH + H+ (R02291, EC 1.2.1.11). Catalysed by aspartate-semialdehyde dehydrogenase: asd (SMUFR_0861).
  2-Oxoglutarate <=> L-Glutamate. L-Alanine + 2-Oxoglutarate <=> Pyruvate + L-Glutamate (R00258, EC 2.6.1.2). Catalysed by alanine-synthesizing transaminase: alaA (SMUFR_1591).
  2-Oxoglutarate => Succinyl-CoA. 2-Oxoglutarate + CoA + NAD+ <=> Succinyl-CoA + CO2 + NADH + H+ (R08549, EC 1.2.1.105). Catalysed by dihydrolipoyl dehydrogenase: pdhD (SMUFR_0107), SMUFR_1237.
  2-Oxoadipate => Glutaryl-CoA. 2-Oxoadipate + CoA + NAD+ <=> Glutaryl-CoA + CO2 + NADH + H+ (R01933, EC 1.2.1.-). Catalysed by dihydrolipoyl dehydrogenase: pdhD, SMUFR_1237.
  Pyruvate => Acetyl-CoA. Pyruvate + CoA + NAD+ <=> Acetyl-CoA + CO2 + NADH + H+ (R00209, EC 1.2.1.104). Catalysed by pyruvate dehydrogenase E1 component subunit alpha: pdhA (SMUFR_0104); pyruvate dehydrogenase E1 component subunit beta: pdhB (SMUFR_0105); dihydrolipoyl dehydrogenase: pdhD, SMUFR_1237; pyruvate dehydrogenase E2 component (dihydrolipoyllysine-residue acetyltransferase): dlaT (SMUFR_0106), SMUFR_1234.
  (S)-2-Acetolactate => (R)-Acetoin. (S)-2-Acetolactate <=> (R)-Acetoin + CO2 (R02948, EC 4.1.1.5). Catalysed by acetolactate decarboxylase: SMUFR_1259.
  3-Methyl-2-oxobutanoic acid => 2-Methylpropanoyl-CoA. 3-Methyl-2-oxobutanoic acid + CoA + NAD+ <=> 2-Methylpropanoyl-CoA + CO2 + NADH + H+ (R01210, EC 1.2.1.25). Catalysed by dihydrolipoyl dehydrogenase: pdhD, SMUFR_1237.
  2-Oxobutanoate <=> (S)-2-Aminobutanoate. (S)-2-Aminobutanoate + 2-Oxoglutarate <=> 2-Oxobutanoate + L-Glutamate (R10991, EC 2.6.1.42). Catalysed by branched-chain amino acid aminotransferase: SMUFR_1052.
  (S)-3-Methyl-2-oxopentanoic acid => (S)-2-Methylbutanoyl-CoA. (S)-3-Methyl-2-oxopentanoic acid + CoA + NAD+ <=> (S)-2-Methylbutanoyl-CoA + CO2 + NADH + H+ (R03171, EC 1.2.1.25). Catalysed by dihydrolipoyl dehydrogenase: pdhD, SMUFR_1237.
  alpha-Isopropylmalate => (2R,3S)-3-Isopropylmalate. (2R,3S)-3-Isopropylmalate <=> alpha-Isopropylmalate (R10170, EC 4.2.1.33). Catalysed by 3-isopropylmalate/(R)-2-methylmalate dehydratase large subunit: SMUFR_1199; 3-isopropylmalate/(R)-2-methylmalate dehydratase small subunit: SMUFR_1198.
  (2R,3S)-3-Isopropylmalate => 4-Methyl-2-oxopentanoate. (2R,3S)-3-Isopropylmalate + NAD+ <=> 4-Methyl-2-oxopentanoate + CO2 + NADH + H+ (R10052, EC 1.1.1.85). Catalysed by 3-isopropylmalate dehydrogenase: SMUFR_1200.
  4-Methyl-2-oxopentanoate <=> L-Leucine. L-Leucine + 2-Oxoglutarate <=> 4-Methyl-2-oxopentanoate + L-Glutamate (R01090, EC 2.6.1.42). Catalysed by branched-chain amino acid aminotransferase: SMUFR_1052.
  4-Methyl-2-oxopentanoate => 3-Methylbutanoyl-CoA. 4-Methyl-2-oxopentanoate + CoA + NAD+ <=> 3-Methylbutanoyl-CoA + CO2 + NADH + H+ (R01651, EC 1.2.1.25). Catalysed by dihydrolipoyl dehydrogenase: pdhD, SMUFR_1237.
  2-(2'-Methylthio)ethylmalic acid <=> 3-(2'-Methylthio)ethylmalic acid (R08620, EC 4.2.1.170). Catalysed by 3-isopropylmalate/(R)-2-methylmalate dehydratase large subunit: SMUFR_1199.
  Links 2-Oxo-5-methylthiopentanoic acid and Homomethionine. 2-Oxo-5-methylthiopentanoic acid + L-Amino acid <=> Homomethionine + 2-Oxo acid (R08622, EC 2.6.1.-). Catalysed by branched-chain amino acid aminotransferase: SMUFR_1052.
  2-(3'-Methylthio)propylmalic acid <=> 3-(3'-Methylthio)propylmalic acid (R08624, EC 4.2.1.170). Catalysed by 3-isopropylmalate/(R)-2-methylmalate dehydratase large subunit: SMUFR_1199.
  Links 2-Oxo-6-methylthiohexanoic acid and Dihomomethionine. 2-Oxo-6-methylthiohexanoic acid + L-Amino acid <=> Dihomomethionine + 2-Oxo acid (R08626, EC 2.6.1.-). Catalysed by branched-chain amino acid aminotransferase: SMUFR_1052.
  2-(4'-Methylthio)butylmalic acid <=> 3-(4'-Methylthio)butylmalic acid (R08628, EC 4.2.1.170). Catalysed by 3-isopropylmalate/(R)-2-methylmalate dehydratase large subunit: SMUFR_1199.
  2-(5'-Methylthio)pentylmalic acid <=> 3-(5'-Methylthio)pentylmalic acid (R08634, EC 4.2.1.170). Catalysed by 3-isopropylmalate/(R)-2-methylmalate dehydratase large subunit: SMUFR_1199.
  2-(6'-Methylthio)hexylmalic acid <=> 3-(6'-Methylthio)hexylmalic acid (R08641, EC 4.2.1.170). Catalysed by 3-isopropylmalate/(R)-2-methylmalate dehydratase large subunit: SMUFR_1199.
  2-(7'-Methylthio)heptylmalic acid <=> 3-(7'-Methylthio)heptylmalic acid (R08645, EC 4.2.1.170). Catalysed by 3-isopropylmalate/(R)-2-methylmalate dehydratase large subunit: SMUFR_1199.

The pathway described above: 2-Oxocarboxylic acid metabolism - Streptococcus mutans UA159-FR
KEGG pathway smua01210
Class: Pathway map

2-Oxocarboxylic acids, also called 2-oxo acids and alpha-keto acids, are the most elementary set of metabolites that includes pyruvate (2-oxopropanoate), 2-oxobutanoate, oxaloacetate (2-oxosuccinate) and 2-oxoglutarate. This diagram illustrates the architecture of chain extension and modification reaction modules for 2-oxocarboxylic acids. The chain extension module RM001 is a tricarboxylic pathway where acetyl-CoA derived carbon is used to extend the chain length by one. The chain modification modules RM002 (including RM032) and RM033, together with a reductive amination step (RC00006 or RC00036), generate basic and branched-chain amino acids, respectively. The modification module RM030 is used in the biosynthesis of glucosinolates, a class of plant secondary metabolites, for conversion to oxime followed by addition of thio-glucose moiety. Furthermore, the chain extension from 2-oxoadipate to 2-oxosuberate is followed by coenzyme B biosynthesis in methonogenic archaea.

Modules complete in this genome:
  Valine/isoleucine biosynthesis, pyruvate => valine / 2-oxobutanoate => isoleucine (M00019)
  Ornithine biosynthesis, glutamate => ornithine (M00028)
  Citrate cycle, first carbon oxidation, oxaloacetate => 2-oxoglutarate (M00010)
  Leucine biosynthesis, 2-oxoisovalerate => 2-oxoisocaproate (M00432)
  Pyruvate oxidation, pyruvate => acetyl-CoA (M00307)

Related pathways:
  Citrate cycle (TCA cycle); Arginine biosynthesis; Alanine, aspartate and glutamate metabolism; Glycine, serine and threonine metabolism; Cysteine and methionine metabolism; Valine, leucine and isoleucine biosynthesis; Lysine biosynthesis; Lysine degradation; Pyruvate metabolism; Propanoate metabolism; Methane metabolism
